NAD metabolism in Enterococcus faecium ATCC 8459
Subsystem of AGORA2 Enterococcus faecium ATCC 8459, a genome-scale metabolic model of Enterococcus faecium ATCC 8459, version 2.01. It holds 13 reactions and 15 genes.

1. NAD Kinase (NADK), EC 2.7.1.23
   ATP + NAD+ -> ADP + H+ + NADP+  (cytosol)
   Genes: E6A31_RS11660 or I581_RS11650
   Rhea 18632; KEGG R00104; MetaNetX MNXR101882

2. NAD kinase (dTTP) (NADK2), EC 2.7.1.23
   dTTP + NAD+ -> dTDP + H+ + NADP+  (cytosol)
   Genes: I581_RS11650 or E6A31_RS11660
   MetaNetX MNXR94325

3. nicotinamide-nucleotide adenylyltransferase (NMNAT), EC 2.7.7.1, 2.7.7.18
   ATP + H+ + NMN -> NAD+ + Diphosphate  (cytosol)
   Genes: I581_RS13225
   Rhea 21363; KEGG R00137; MetaNetX MNXR95841

4. NMN phosphatase (NMNPH), EC 3.1.3.2
   ADP + H+ + NMN -> ATP + N-Ribosylnicotinamide  (cytosol)
   Genes: I581_RS07600
   MetaNetX MNXR4644

5. Purine-Nucleoside Phosphorylase (PNP), EC 2.4.2.-, 2.4.2.1
   phosphate + N-Ribosylnicotinamide <-> H+ + Nicotinamide + alpha-D-Ribose 1-phosphate  (cytosol)
   Genes: (I581_RS05870 or I581_RS05875) or (deoD or E6A31_RS00285)
   KEGG R02294; MetaNetX MNXR103048

6. nicotinamidase (NNAM), EC 3.5.1.19
   H2O + Nicotinamide -> Nicotinate + Ammonium  (cytosol)
   Genes: I581_RS03760
   MetaNetX MNXR83458

7. NAPRTase (NAPRT), EC 2.4.2.11
   H+ + Nicotinate + 5-Phospho-alpha-D-ribose 1-diphosphate -> Nicotinate D-ribonucleotide + Diphosphate  (cytosol)
   Genes: I581_RS11290 or E6A31_RS10735
   MetaNetX MNXR101910

8. Nicotinate-Nucleotide Adenylyltransferase (NNATr), EC 2.7.7.1, 2.7.7.18
   ATP + H+ + Nicotinate D-ribonucleotide -> Deamino-NAD+ + Diphosphate  (cytosol)
   Genes: 1158600.4.2007_4.peg
   Rhea 22863; KEGG R03005; MetaNetX MNXR101978

9. NAD synthase (nh3) (NADS1), EC 6.3.1.5, 6.3.5.1
   ATP + Deamino-NAD+ + Ammonium -> AMP + H+ + NAD+ + Diphosphate  (cytosol)
   Genes: 1158600.4.1630.peg
   Rhea 21191; KEGG R00189; MetaNetX MNXR101897

10. NAD Synthase (Glutamine-Hydrolysing) (NADS2), EC 6.3.5.1
   ATP + Deamino-NAD+ + L-glutamine + H2O -> AMP + L-glutamate + H+ + NAD+ + Diphosphate  (cytosol)
   Genes: purS
   Rhea 24387; KEGG R00257; MetaNetX MNXR97678

11. Nicotinate-nucleotide dimethylbenzimidazole phosphoribosyltransferase (NNDMBRT), EC 2.4.2.21
   5,6-Dimethylbenzimidazole + Nicotinate D-ribonucleotide -> N1-(5-Phospho-alpha-D-ribosyl)-5,6-dimethylbenzimidazole + H+ + Nicotinate  (cytosol)
   MetaNetX MNXR3837

12. nucleotide phosphatase (NP1_r), EC 2.4.2.1
   H+ + Nicotinate + alpha-D-Ribose 1-phosphate <-> Nicotinate D-ribonucleoside + phosphate  (cytosol)
   Genes: (I581_RS05875 or I581_RS05870) or (deoD or E6A31_RS00285)
   MetaNetX MNXR3856

13. NADH peroxidase (NPR)
   Hydrogen peroxide + H+ + NADH -> 2 H2O + NAD+  (cytosol)
   Genes: I581_RS04545 or I581_RS04545